1694.0 (lanl/friendlyNets): Pentose and glucuronate interconversions
Organism: Bifidobacterium pseudolongum
9 reactions and 8 genes.
The model file names no subsystems; reactions are grouped by the subsystem or pathway that their identifiers have in BiGG, VMH, KEGG or MetaCyc, so a group may be only a fragment of its pathway.

1. ATP:D-ribulose 5-phosphotransferase (rxn01114_c0), EC 2.7.1.16, 2.7.1.47
   D-Ribulose + ATP -> D-Ribulose5-phosphate + ADP + H+  (cytosol)
   Genes: WP_253611362.1

2. D-xylose aldose-ketose-isomerase (rxn01044_c0), EC 5.3.1.5
   Xylose <-> D-Lyxulose  (cytosol)
   Genes: WP_026643492.1

3. ATP:D-xylulose 5-phosphotransferase (rxn01199_c0), EC 2.7.1.17
   D-Lyxulose + ATP -> D-Xylulose5-phosphate + ADP + H+  (cytosol)
   Genes: WP_129864128.1

4. L-ribulose-5-phosphate 4-epimerase (rxn04082_c0), EC 5.1.3.4
   L-ribulose-5-phosphate <-> D-Xylulose5-phosphate  (cytosol)
   Genes: WP_022857911.1

5. UTP:alpha-D-glucose-1-phosphate uridylyltransferase (rxn00213_c0), EC 2.7.7.9
   UTP + Glucose-1-phosphate -> PPi + UDP-glucose  (cytosol)
   Genes: WP_253610932.1

6. UDP-glucose:NAD+ 6-oxidoreductase (rxn00211_c0), EC 1.1.1.22
   2 NAD + UDP-glucose + H2O <-> 2 NADH + UDPglucuronate + 3 H+  (cytosol)
   Genes: WP_253611493.1

7. L-Arabitol:NADP+ 1-oxidoreductase (rxn01291_c0), EC 1.1.1.21
   L-Lyxitol + NADP <-> NADPH + H+ + L-Arabinose  (cytosol)
   Genes: WP_022857706.1

8. L-Arabinose aldose-ketose-isomerase (rxn01292_c0), EC 5.3.1.4
   L-Arabinose <-> L-Ribulose  (cytosol)
   Genes: WP_129871501.1

9. ATP:L-ribulose 5-phosphotransferase (rxn01763_c0), EC 2.7.1.16
   ATP + L-Ribulose -> ADP + H+ + L-ribulose-5-phosphate  (cytosol)
   Genes: WP_253611362.1

Genes: WP_253611493.1, WP_129864128.1, WP_022857911.1, WP_253611362.1, WP_129871501.1, WP_026643492.1, WP_253610932.1, WP_022857706.1